Generic genome-scale metabolic model of Homo sapiens (QuantitativeBiology/ai-hackathon-humangem): Fatty acid biosynthesis
Organism: Homo sapiens
75 reactions and 26 genes.

reaction | equation | compartment | EC | gene rule | PMID
MAR00145: fatty acyl-CoA desaturase (N-C18:2CoA -> N-C18:3CoA) | H+ + linolenoyl-CoA + NADH + O2 -> (6Z,9Z,12Z,15Z)-octadecatetraenoyl-CoA + 2 H2O + NAD+ | cytosol | 1.14.19.1 | FADS2 | -
MAR00745: fatty-acyl-CoA elongation (N-C20:4CoA) | (6Z,9Z,12Z,15Z)-octadecatetraenoyl-CoA + 5 H+ + malonyl-CoA + 4 NADPH + O2 -> (8Z,11Z,14Z,17Z)-eicosatetraenoyl-CoA + CO2 + CoA + 3 H2O + 4 NADP+ | cytosol | 2.3.1.86 | ELOVL5 or ELOVL4 or ELOVL6 or ELOVL2 | 11138005, 15189125
MAR00186: fatty acyl-CoA desaturase (N-C20:4CoA -> N-C20:5CoA) | (8Z,11Z,14Z,17Z)-eicosatetraenoyl-CoA + H+ + NADH + O2 -> (5Z,8Z,11Z,14Z,17Z)-eicosapentaenoyl-CoA + 2 H2O + NAD+ | cytosol | 1.14.19.1 | FADS1 | -
MAR00749: fatty-acyl-CoA elongation (N-C20:5CoA) | (5Z,8Z,11Z,14Z,17Z)-eicosapentaenoyl-CoA + 5 H+ + malonyl-CoA + 4 NADPH + O2 -> (7Z,10Z,13Z,16Z,19Z)-docosapentaenoyl-CoA + CO2 + CoA + 3 H2O + 4 NADP+ | cytosol | 2.3.1.86 | ELOVL5 or ELOVL4 or ELOVL6 or ELOVL2 | 11138005, 15189125
MAR00152: fatty acyl-CoA desaturase (N-C18:2CoA -> N-C18:3CoA) | H+ + linoleoyl-CoA + NADH + O2 -> gamma-linolenoyl-CoA + 2 H2O + NAD+ | cytosol | 1.14.19.3 | FADS2 or FADS1 | -
MAR00743: fatty-acyl-CoA elongation (N-C18:3CoA) | gamma-linolenoyl-CoA + 5 H+ + malonyl-CoA + 4 NADPH + O2 -> CO2 + CoA + dihomo-gamma-linolenoyl-CoA + 3 H2O + 4 NADP+ | cytosol | 2.3.1.86 | ELOVL5 or ELOVL4 or ELOVL6 or ELOVL2 | 11138005, 15189125
MAR00181: fatty acyl-CoA desaturase (N-C20:3CoA -> N-C20:4CoA) | dihomo-gamma-linolenoyl-CoA + H+ + NADH + O2 -> arachidonoyl-CoA + 2 H2O + NAD+ | cytosol | 1.14.19.1 | FADS1 | -
MAR00747: fatty-acyl-CoA elongation (N-C20:4CoA) | arachidonoyl-CoA + 5 H+ + malonyl-CoA + 4 NADPH + O2 -> (7Z,10Z,13Z,16Z)-docosatetraenoyl-CoA + CO2 + CoA + 3 H2O + 4 NADP+ | cytosol | 2.3.1.86 | ELOVL5 or ELOVL4 or ELOVL6 or ELOVL2 | 11138005, 15189125
MAR00205: fatty acyl-CoA desaturase (N-C22:4CoA -> N-C22:5CoA) | (7Z,10Z,13Z,16Z)-docosatetraenoyl-CoA + H+ + NADH + O2 -> (4Z,7Z,10Z,13Z,16Z)-docosapentaenoyl-CoA + 2 H2O + NAD+ | peroxisome | 1.14.19.1 | - | -
MAR00218: fatty acyl-CoA desaturase (N-C22:5CoA -> N-C22:6CoA) | (7Z,10Z,13Z,16Z,19Z)-docosapentaenoyl-CoA + H+ + NADH + O2 -> (4Z,7Z,10Z,13Z,16Z,19Z)-docosahexaenoyl-CoA + 2 H2O + NAD+ | peroxisome | 1.14.19.1 | - | -
MAR00709: palmitoyl-CoA hydrolase | H2O + palmitoyl-CoA -> CoA + H+ + palmitate | peroxisome | 3.1.2.2, 3.1.2.22 | ACOT7 or ACOT2 or PPT1 or BAAT or ACOT4 or ACOT1 or ACOT6 or PPT2 or EGFL8 | 10092594, 6151837
MAR01036: fatty acyl-CoA synthase (N-C8:0CoA), lumped reaction | acetyl-CoA + 9 H+ + 3 malonyl-CoA + 6 NADPH -> 3 CO2 + 3 CoA + 3 H2O + 6 NADP+ + octanoyl-CoA | cytosol | 2.3.1.86 | FASN | 11756679, 15507492, 2669958
MAR01012: fatty acyl-CoA synthase (N-C10:0CoA) | 3 H+ + malonyl-CoA + 2 NADPH + octanoyl-CoA -> CO2 + CoA + decanoyl-CoA + H2O + 2 NADP+ | cytosol | 2.3.1.86 | - | 11756679, 15507492, 2669958
MAR01019: fatty-acyl-CoA synthase (N-C12:0CoA) | decanoyl-CoA + 3 H+ + malonyl-CoA + 2 NADPH -> CO2 + CoA + H2O + lauroyl-CoA + 2 NADP+ | cytosol | 2.3.1.86 | - | 11756679, 15507492
MAR01024: fatty-acyl-CoA synthase (N-C14:0CoA) | 3 H+ + lauroyl-CoA + malonyl-CoA + 2 NADPH -> CO2 + CoA + H2O + myristoyl-CoA + 2 NADP+ | cytosol | 2.3.1.86 | - | 11756679, 15507492, 2669958
MAR01031: fatty-acyl-CoA synthase (N-C16:0CoA) | 3 H+ + malonyl-CoA + myristoyl-CoA + 2 NADPH -> CO2 + CoA + H2O + 2 NADP+ + palmitoyl-CoA | cytosol | 2.3.1.86 | - | 11756679, 15507492, 2669958
MAR00144: palmitoyl-CoA desaturase (N-C16:0CoA -> N-C16:1CoA) | H+ + NADH + O2 + palmitoyl-CoA -> 2 H2O + NAD+ + palmitoleoyl-CoA | cytosol | 1.14.19.1 | SCD | 14967823
MAR03618: acetyl-CoA C-acyltransferase (malonyl-CoA) | H+ + malonyl-CoA + palmitoleoyl-CoA -> CO2 + CoA + 3-oxo-cis-9-octadecenoyl-CoA | cytosol | 2.3.1.16 | ELOVL5 or ELOVL4 or ELOVL6 or ELOVL2 | 10970790
MAR03620: acetyl-CoA C-acyltransferase (3-oxo-cis-9-octadecenoyl-CoA) | H+ + NADPH + 3-oxo-cis-9-octadecenoyl-CoA <-> NADP+ + 3(S)-hydroxy-cis-9-octadecenoyl-CoA | cytosol | 2.3.1.16 | - | 10970790
MAR03623: enoyl-CoA hydratase (3(S)-hydroxy-cis-9-octadecenoyl-CoA) | 3(S)-hydroxy-cis-9-octadecenoyl-CoA <-> H2O + trans,cis-2,9-octadecadienoyl-CoA | cytosol | 4.2.1.17 | - | 10970790, 11567032, 2114179
MAR03745: alpha-methylacyl-CoA racemase (trans,cis-2,9-octadecadienoyl-CoA) | H+ + NADPH + trans,cis-2,9-octadecadienoyl-CoA <-> NADP+ + oleoyl-CoA | cytosol | 5.1.99.4 | - | 10970790
MAR00149: fatty acyl-CoA desaturase (N-C18:1CoA -> N-C18:2CoA) | H+ + NADH + O2 + oleoyl-CoA -> (6Z,9Z)-octadecadienoyl-CoA + 2 H2O + NAD+ | cytosol | 1.14.19.3 | FADS2 | -
MAR01032: fatty-acyl-CoA synthase (N-C18:0CoA) | 3 H+ + malonyl-CoA + 2 NADPH + palmitoyl-CoA -> CO2 + CoA + H2O + 2 NADP+ + stearoyl-CoA | cytosol | 2.3.1.86 | - | 11756679, 15507492, 2669958
MAR00146: stearoyl-CoA desaturase (N-C18:0CoA -> N-C18:1CoA) | H+ + NADH + O2 + stearoyl-CoA -> 2 H2O + NAD+ + oleoyl-CoA | cytosol | 1.14.19.1 | SCD | 14967823
MAR00147: stearoyl-CoA desaturase (N-C18:0CoA -> N-C18:1CoA) | H+ + NADH + O2 + stearoyl-CoA -> 2 H2O + NAD+ + 11-octadecenoyl-CoA | cytosol | 1.14.19.1 | SCD | 14967823
MAR00150: fatty acyl-CoA desaturase (N-C18:1CoA -> N-C18:2CoA) | H+ + NADH + O2 + 11-octadecenoyl-CoA -> (6Z,9Z)-octadecadienoyl-CoA + 2 H2O + NAD+ | cytosol | 1.14.19.1 | FADS2 | -
MAR00148: stearoyl-CoA desaturase (N-C18:0CoA -> N-C18:1CoA) | H+ + NADH + O2 + stearoyl-CoA -> (2E)-octadecenoyl-CoA + 2 H2O + NAD+ | cytosol | 1.14.19.1 | SCD | 14967823
MAR00151: fatty acyl-CoA desaturase (N-C18:1CoA -> N-C18:2CoA) | (2E)-octadecenoyl-CoA + H+ + NADH + O2 -> (6Z,9Z)-octadecadienoyl-CoA + 2 H2O + NAD+ | cytosol | 1.14.19.3 | FADS2 | -
MAR09938: Desaturation of Myristic Acid to 9-Tetradecenoic Acid | H+ + myristoyl-CoA + NADH + O2 -> 2 H2O + NAD+ + tetradecenoyl-CoA (N-C14:1) | cytosol | 1.14.19.1 | FADS2 | -
MAR01471: B-Ketoacyl Synthetase (Palmitate, N-C16:0) | acetyl-CoA + 20 H+ + 7 malonyl-CoA + 14 NADPH -> 7 CO2 + 8 CoA + 6 H2O + 14 NADP+ + palmitate | cytosol | 2.3.1.85 | - | 11756679, 15507492, 2669958
MAR11305: Fas180 | 3 H+ + malonyl-CoA + 2 NADPH + palmitate -> CO2 + CoA + H2O + 2 NADP+ + stearate | cytosol | 2.7.1.91 | - | 22041191
MAR02172: dodecanoyl-[acyl-carrier-protein] hydrolase | dodecanoyl-[ACP] + H2O -> [ACP] + H+ + lauric acid | cytosol | 3.1.2.14, 3.1.2.21 | OLAH or FASN | -
MAR02150: acetyl-CoA:[acyl-carrier-protein] S-acetyltransferase | [ACP] + acetyl-CoA -> acetyl-[ACP] + CoA | cytosol | 2.3.1.85 | FASN | 11750882, 4452359, 6137188, 7567999, 7834997, 8962082
MAR02151: Malonyl-CoA:[acyl-carrier-protein] S-malonyltransferase | [ACP] + malonyl-CoA -> CoA + malonyl-[ACP] | cytosol | 2.3.1.85, 2.3.1.39 | MCAT or FASN | 11750882, 12882974, 4452359, 6137188, 7567999, 7834997, 8962082
MAR02322: 3-Oxoacyl-Acp Synthase, Mitochondrial Polyunsaturated Fatty Acid Biosynthesis | H+ + hexadecanoyl-[ACP] + malonyl-[ACP] -> [ACP] + CO2 + 3-Oxostearoyl-ACP | cytosol | 2.3.1.85 | OXSM | 11750882, 4452359, 6137188, 7567999, 7834997, 8962082
MAR02323: Fatty Acid Synthase Polyunsaturated Fatty Acid Biosynthesis | H+ + NADPH + 3-Oxostearoyl-ACP -> NADP+ + 3-Hydroxystearoyl-ACP | cytosol | 2.3.1.85 | FASN | 11750882, 4452359, 6137188, 7567999, 7834997, 8962082
MAR02325: Fatty Acid Synthase Polyunsaturated Fatty Acid Biosynthesis | 3-Hydroxystearoyl-ACP -> H2O + (2E)-Octadecenoyl-ACP | cytosol | 2.3.1.85 | FASN | 7567999
MAR02327: Fatty Acid Synthase Polyunsaturated Fatty Acid Biosynthesis | H+ + NADPH + (2E)-Octadecenoyl-ACP -> NADP+ + Stearoyl-ACP | cytosol | 2.3.1.85 | FASN | 7567999
MAR02329: Oleoyl-Acp Hydrolase | H2O + Stearoyl-ACP -> [ACP] + H+ + stearate | cytosol | 2.3.1.85 | OLAH | 7567999
MAR02177: tetradecanoyl-[acyl-carrier protein] hydrolase | H2O + tetradecanoyl-[ACP] -> [ACP] + H+ + myristic acid | cytosol | 3.1.2.14, 2.3.1.85 | OLAH or FASN | -
MAR02182: hexadecanoyl-[acyl-carrier protein] hydrolase | H2O + hexadecanoyl-[ACP] -> [ACP] + H+ + palmitate | cytosol | 3.1.2.14, 2.3.1.85 | OLAH or FASN | 7567999
MAR02248: oleoyl-[acyl-carrier-protein] hydrolase (tridecanoyl-[ACP]) | H2O + tridecanoyl-[ACP] -> [ACP] + H+ + tridecylic acid | cytosol | 3.1.2.14, 2.3.1.85 | OLAH or FASN | -
MAR02253: oleoyl-[acyl-carrier-protein] hydrolase (pentadecanoyl-[ACP]) | H2O + pentadecanoyl-[ACP] -> [ACP] + H+ + pentadecylic acid | cytosol | 3.1.2.14, 2.3.1.85 | OLAH or FASN | -
MAR02258: oleoyl-[acyl-carrier-protein] hydrolase (heptadecanoyl-[ACP]) | H2O + heptadecanoyl-[ACP] -> [ACP] + H+ + margaric acid | cytosol | 3.1.2.14, 2.3.1.85 | OLAH or FASN | -
MAR02487: palmitoyl-CoA hydrolase | H2O + stearoyl-CoA <-> CoA + H+ + stearate | mitochondria | 3.1.2.2 | ACOT7 or ACOT2 or THEM5 | 10092594, 10578051, 16103133, 16940157, 9153233
MAR02488: palmitoyl-CoA hydrolase | H2O + stearoyl-CoA <-> CoA + H+ + stearate | peroxisome | 3.1.2.2 | ACOT8 or BAAT or ACOT4 | 10092594, 10578051, 16103133, 16940157, 9153233
MAR02494: lysyl oxidase like (eicosanoyl-CoA) | eicosanoyl-CoA + H+ + malonyl-CoA -> 3-oxodocosanoyl-CoA + CO2 + CoA | extracellular | 1.4.3.13 | LOXL2 | 10479480
MAR02496: (2E)-docosenoyl-CoA reduction | (2E)-docosenoyl-CoA + H+ + NADPH <-> docosanoyl-CoA + NADP+ | nucleus | - | - | 10479480
MAR02498: HIRA interacting protein (docosanoyl-CoA) | docosanoyl-CoA + H+ + malonyl-CoA -> 3-oxotetracosanoyl-CoA + CO2 + CoA | nucleus | - | HIRIP3 | 10479480
MAR02500: palmitoyl-CoA hydrolase | eicosanoyl-CoA + H2O <-> CoA + eicosanoate + H+ | mitochondria | 3.1.2.2 | ACOT7 or ACOT2 | 10092594, 10578051, 16103133, 16940157, 9153233
MAR02502: palmitoyl-CoA hydrolase | eicosanoyl-CoA + H2O <-> CoA + eicosanoate + H+ | peroxisome | 3.1.2.2 | ACOT8 or BAAT or ACOT4 | 10092594, 10578051, 16103133, 16940157, 9153233
MAR02504: palmitoyl-CoA hydrolase | docosanoyl-CoA + H2O <-> behenic acid + CoA + H+ | mitochondria | 3.1.2.2 | ACOT7 or ACOT2 | 10092594, 10578051, 16103133, 16940157, 9153233
MAR02506: palmitoyl-CoA hydrolase | docosanoyl-CoA + H2O <-> behenic acid + CoA + H+ | peroxisome | 3.1.2.2 | ACOT8 or BAAT or ACOT4 | 10092594, 10578051, 16103133, 16940157, 9153233
MAR02507: palmitoyl-CoA hydrolase | H2O + tetracosanoyl-CoA <-> CoA + H+ + lignocerate | mitochondria | 3.1.2.2 | ACOT7 or ACOT2 | 10092594, 10578051, 16103133, 16940157, 9153233
MAR02508: palmitoyl-CoA hydrolase | H2O + tetracosanoyl-CoA <-> CoA + H+ + lignocerate | peroxisome | 3.1.2.2 | ACOT8 or BAAT or ACOT4 | 10092594, 10578051, 16103133, 16940157, 9153233
MAR02519: very-long-chain 3-oxoacyl-CoA synthase (malonyl-CoA) | H+ + malonyl-CoA + palmitoyl-CoA -> 3-oxooctadecanoyl-CoA + CO2 + CoA | endoplasmic reticulum | 2.3.1.199 | ELOVL5 or ELOVL1 or ELOVL6 or ELOVL2 | 10479480
MAR02521: ELOVL fatty acid elongase (3-oxooctadecanoyl-CoA) | 3-oxooctadecanoyl-CoA + H+ + NADPH <-> 3-hydroxyoctadecanoyl-CoA + NADP+ | endoplasmic reticulum | 2.7.4.9 | ELOVL1 | 10479480
MAR02523: HIRA interacting protein (3-hydroxyoctadecanoyl-CoA) | 3-hydroxyoctadecanoyl-CoA <-> (2E)-octadecenoyl-CoA + H2O | nucleus | 2.7.4.9 | HIRIP3 | 10479480
MAR02525: anaphase promoting complex ((2E)-octadecenoyl-CoA) | (2E)-octadecenoyl-CoA + H+ + NADPH <-> NADP+ + stearoyl-CoA | nucleus | 2.7.4.6 | ANAPC11 | 10479480
MAR03619: acetyl-CoA C-acyltransferase (malonyl-CoA) | H+ + malonyl-CoA + palmitoleoyl-CoA -> CO2 + CoA + 3-oxo-cis-9-octadecenoyl-CoA | endoplasmic reticulum | 2.3.1.16 | ELOVL5 or ELOVL1 or ELOVL6 or ELOVL2 | 10970790
MAR03621: ELOVL fatty acid elongase (3-oxo-cis-9-octadecenoyl-CoA) | H+ + NADPH + 3-oxo-cis-9-octadecenoyl-CoA <-> NADP+ + 3(S)-hydroxy-cis-9-octadecenoyl-CoA | endoplasmic reticulum | 4.2.1.17 | ELOVL1 | 10970790
MAR03624: ELOVL fatty acid elongase (3(S)-hydroxy-cis-9-octadecenoyl-CoA) | 3(S)-hydroxy-cis-9-octadecenoyl-CoA <-> H2O + trans,cis-2,9-octadecadienoyl-CoA | endoplasmic reticulum | 4.2.1.17 | ELOVL1 | 10970790, 11567032, 2114179
MAR03749: ELOVL fatty acid elongase (trans,cis-2,9-octadecadienoyl-CoA) | H+ + NADPH + trans,cis-2,9-octadecadienoyl-CoA <-> NADP+ + oleoyl-CoA | endoplasmic reticulum | 2.3.1.199 | ELOVL1 | 10970790
MAR03604: ELOVL fatty acid elongase (malonyl-CoA) | H+ + malonyl-CoA + oleoyl-CoA -> 3-oxo-11-cis-eicosenoyl-CoA + CO2 + CoA | endoplasmic reticulum | 2.3.1.199 | ELOVL5 or ELOVL1 or ELOVL6 or ELOVL2 | 10970790
MAR03607: ELOVL fatty acid elongase (3-oxo-11-cis-eicosenoyl-CoA) | 3-oxo-11-cis-eicosenoyl-CoA + H+ + NADPH <-> 3(S)-hydroxy-11-cis-eicosenoyl-CoA + NADP+ | endoplasmic reticulum | 2.3.1.199 | ELOVL1 | 10970790
MAR03608: ELOVL fatty acid elongase (3(S)-hydroxy-11-cis-eicosenoyl-CoA) | 3(S)-hydroxy-11-cis-eicosenoyl-CoA <-> H2O + trans,cis-2,11-eicosadienoyl-CoA | endoplasmic reticulum | 2.3.1.199 | ELOVL1 | 10970790
MAR03609: ELOVL fatty acid elongase (trans,cis-2,11-eicosadienoyl-CoA) | H+ + NADPH + trans,cis-2,11-eicosadienoyl-CoA <-> (11Z)-eicosenoyl-CoA + NADP+ | endoplasmic reticulum | 2.3.1.199 | ELOVL1 | 10970790
MAR03605: ELOVL fatty acid elongase ((11Z)-eicosenoyl-CoA) | (11Z)-eicosenoyl-CoA + H+ + malonyl-CoA -> 3-oxo-13cis-docosenoyl-CoA + CO2 + CoA | endoplasmic reticulum | 2.3.1.199 | ELOVL5 or ELOVL1 or ELOVL6 or ELOVL2 | 10970790
MAR03610: ELOVL fatty acid elongase (3-oxo-13cis-docosenoyl-CoA) | 3-oxo-13cis-docosenoyl-CoA + H+ + NADPH <-> 3(S)-hydroxy-13-cis-docosenoyl-CoA + NADP+ | endoplasmic reticulum | 2.3.1.199 | ELOVL1 | 10970790
MAR03611: ELOVL fatty acid elongase (3(S)-hydroxy-13-cis-docosenoyl-CoA) | 3(S)-hydroxy-13-cis-docosenoyl-CoA <-> H2O + trans,cis-2,13-docosadienoyl-CoA | endoplasmic reticulum | 2.3.1.199 | ELOVL1 | 10970790
MAR03612: ELOVL fatty acid elongase (trans,cis-2,13-docosadienoyl-CoA) | H+ + NADPH + trans,cis-2,13-docosadienoyl-CoA <-> (13Z)-docosenoyl-CoA + NADP+ | endoplasmic reticulum | 2.3.1.199 | ELOVL1 | 10970790
MAR03606: ELOVL fatty acid elongase ((13Z)-docosenoyl-CoA) | (13Z)-docosenoyl-CoA + H+ + malonyl-CoA -> 3-oxo-cis-15-tetracosaenoyl-CoA + CO2 + CoA | endoplasmic reticulum | 2.3.1.199 | ELOVL5 or ELOVL1 or ELOVL6 or ELOVL2 | 10970790
MAR03615: ELOVL fatty acid elongase (3-oxo-cis-15-tetracosaenoyl-CoA) | 3-oxo-cis-15-tetracosaenoyl-CoA + H+ + NADPH <-> 3(S)-hydroxy-cis-15-tetracosaenoyl-CoA + NADP+ | endoplasmic reticulum | 1.1.1.35 | ELOVL1 | 10970790
MAR03616: ELOVL fatty acid elongase (3(S)-hydroxy-cis-15-tetracosaenoyl-CoA) | 3(S)-hydroxy-cis-15-tetracosaenoyl-CoA <-> H2O + trans,cis-2,15-tetracosadienoyl-CoA | endoplasmic reticulum | 1.1.1.35 | ELOVL1 | 10970790
MAR03617: ELOVL fatty acid elongase (trans,cis-2,15-tetracosadienoyl-CoA) | H+ + NADPH + trans,cis-2,15-tetracosadienoyl-CoA <-> (15Z)-tetracosenoyl-CoA + NADP+ | endoplasmic reticulum | 2.3.1.199 | ELOVL1 | 10970790